Pathway: Metabolic pathways - Pseudoalteromonas aliena (part 4 of 7)
KEGG pathway paln01100
Organism: Pseudoalteromonas aliena (Prokaryotes > Bacteria > other Gammaproteobacteria > Pseudoalteromonas)
Projected from a reference pathway through KEGG orthologs, so not all of it need apply to this organism.
Only part of this genome's gene assignments is listed here.

KDO2-lipid A biosynthesis, Raetz pathway, LpxL-LpxM type (module M00060, partly present):
Step 9: KDO2-lipid IVA <=> Lauroyl-KDO2-lipid IV(A). Dodecanoyl-[acyl-carrier protein] + KDO2-lipid IVA <=> Lauroyl-KDO2-lipid IV(A) + Acyl-carrier protein (R05146, EC 2.3.1.241). Catalysed by Kdo2-lipid IVA lauroyltransferase/acyltransferase: B0W48_10885.
Step 10: Lauroyl-KDO2-lipid IV(A) <=> KDO2-lipid A. Reaction R05075.

Reductive citrate cycle (Arnon-Buchanan cycle) (module M00173, partly present):
Step 1: Acetyl-CoA <=> Pyruvate. Reaction R01196 or R10866.
Step 2: Pyruvate <=> Phosphoenolpyruvate. ATP + Pyruvate + H2O <=> AMP + Phosphoenolpyruvate + Orthophosphate (R00199, EC 2.7.9.2). Catalysed by pyruvate, water dikinase: B0W48_01625.
Step 3: Phosphoenolpyruvate <=> Oxaloacetate. Orthophosphate + Oxaloacetate <=> H2O + Phosphoenolpyruvate + CO2 (R00345, EC 4.1.1.31). Catalysed by phosphoenolpyruvate carboxylase: B0W48_00265.
Step 4: Oxaloacetate <=> (S)-Malate. Reaction R00342 (B0W48_10625), as in step 10 of module M00009.
Step 5: (S)-Malate <=> Fumarate. Reaction R01082 (B0W48_15120, aspA), as in step 9 of module M00009.
Step 6: Fumarate <=> Succinate. Reaction R02164 (B0W48_17440, sdhB, B0W48_17450, B0W48_17445), as in step 8 of module M00009.
Step 7: Succinate <=> Succinyl-CoA. Reaction R00405 (B0W48_17415, B0W48_17420), as in step 7 of module M00009.
Step 8: Succinyl-CoA <=> 2-Oxoglutarate. Reaction R01197.
Step 9: 2-Oxoglutarate <=> Isocitrate. Reaction R00267 (B0W48_15595, B0W48_17750), as in step 3 of module M00009.
Step 10: Isocitrate <=> cis-Aconitate. Reaction R01900 (B0W48_09280, B0W48_09445), as in step 2 of module M00009.
Step 11: cis-Aconitate <=> Citrate. Reaction R01325 (B0W48_09280, B0W48_09445), as in step 2 of module M00009.
Step 12: Citrate <=> (3S)-Citryl-CoA. Reaction R01322.
Step 13: (3S)-Citryl-CoA <=> Oxaloacetate + Acetyl-CoA. Reaction R00354.

C5 isoprenoid biosynthesis, non-mevalonate pathway (module M00096, partly present):
Step 1: D-Glyceraldehyde 3-phosphate + Pyruvate <=> 1-Deoxy-D-xylulose 5-phosphate. Pyruvate + D-Glyceraldehyde 3-phosphate <=> 1-Deoxy-D-xylulose 5-phosphate + CO2 (R05636, EC 2.2.1.7). Catalysed by 1-deoxy-D-xylulose-5-phosphate synthase: B0W48_04885.
Step 2: 1-Deoxy-D-xylulose 5-phosphate <=> 2-C-Methyl-D-erythritol 4-phosphate. 2-C-Methyl-D-erythritol 4-phosphate + NADP+ <=> 1-Deoxy-D-xylulose 5-phosphate + NADPH + H+ (R05688, EC 1.1.1.267). Catalysed by 1-deoxy-D-xylulose-5-phosphate reductoisomerase: B0W48_13535.
Step 3: 2-C-Methyl-D-erythritol 4-phosphate <=> 4-(Cytidine 5'-diphospho)-2-C-methyl-D-erythritol. 2-C-Methyl-D-erythritol 4-phosphate + CTP <=> 4-(Cytidine 5'-diphospho)-2-C-methyl-D-erythritol + Diphosphate (R05633, EC 2.7.7.60). Catalysed by 2-C-methyl-D-erythritol 4-phosphate cytidylyltransferase: B0W48_11900.
Step 4: 4-(Cytidine 5'-diphospho)-2-C-methyl-D-erythritol <=> 2-Phospho-4-(cytidine 5'-diphospho)-2-C-methyl-D-erythritol. 4-(Cytidine 5'-diphospho)-2-C-methyl-D-erythritol + ATP <=> 2-Phospho-4-(cytidine 5'-diphospho)-2-C-methyl-D-erythritol + ADP (R05634, EC 2.7.1.148). Catalysed by 4-diphosphocytidyl-2-C-methyl-D-erythritol kinase: B0W48_19180.
Step 5: 2-Phospho-4-(cytidine 5'-diphospho)-2-C-methyl-D-erythritol <=> 2-C-Methyl-D-erythritol 2,4-cyclodiphosphate. 2-Phospho-4-(cytidine 5'-diphospho)-2-C-methyl-D-erythritol <=> 2-C-Methyl-D-erythritol 2,4-cyclodiphosphate + CMP (R05637, EC 4.6.1.12). Catalysed by 2-C-methyl-D-erythritol 2,4-cyclodiphosphate synthase: B0W48_11905.
Step 6: 2-C-Methyl-D-erythritol 2,4-cyclodiphosphate <=> 1-Hydroxy-2-methyl-2-butenyl 4-diphosphate. 2-C-Methyl-D-erythritol 2,4-cyclodiphosphate + 2 Reduced ferredoxin <=> 1-Hydroxy-2-methyl-2-butenyl 4-diphosphate + H2O + 2 Oxidized ferredoxin (R08689, EC 1.17.7.1). Catalysed by (E)-4-hydroxy-3-methylbut-2-enyl-diphosphate synthase: B0W48_02610. Alternatively: 1-Hydroxy-2-methyl-2-butenyl 4-diphosphate + H2O + Oxidized flavodoxin <=> 2-C-Methyl-D-erythritol 2,4-cyclodiphosphate + Reduced flavodoxin (R10859, EC 1.17.7.3). Catalysed by (E)-4-hydroxy-3-methylbut-2-enyl-diphosphate synthase: B0W48_02610.
Step 7: 1-Hydroxy-2-methyl-2-butenyl 4-diphosphate <=> Isopentenyl diphosphate. 1-Hydroxy-2-methyl-2-butenyl 4-diphosphate + 2 Reduced ferredoxin + 2 H+ <=> Isopentenyl diphosphate + 2 Oxidized ferredoxin + H2O (R05884, EC 1.17.7.4). Catalysed by 4-hydroxy-3-methylbut-2-en-1-yl diphosphate reductase: B0W48_20045.
Step 8: Isopentenyl diphosphate <=> Dimethylallyl diphosphate. Reaction R01123.

Pimeloyl-ACP biosynthesis, BioC-BioH pathway, malonyl-ACP => pimeloyl-ACP (module M00572, partly present):
Step 1: Malonyl-[acyl-carrier protein] <=> Malonyl-[acp] methyl ester. S-Adenosyl-L-methionine + Malonyl-[acyl-carrier protein] <=> S-Adenosyl-L-homocysteine + Malonyl-[acp] methyl ester (R09543, EC 2.1.1.197). Catalysed by malonyl-CoA O-methyltransferase: B0W48_16370.
Step 2: Malonyl-[acp] methyl ester <=> 3-Ketoglutaryl-[acp] methyl ester. Malonyl-[acp] methyl ester + Malonyl-[acyl-carrier protein] <=> 3-Ketoglutaryl-[acp] methyl ester + CO2 + Acyl-carrier protein (R10115, EC 2.3.1.179, 2.3.1.41). Catalysed by 3-oxoacyl-[acyl-carrier-protein] synthase I: B0W48_00760, B0W48_13270; 3-oxoacyl-[acyl-carrier-protein] synthase II: B0W48_00775, B0W48_18680.
Step 3: 3-Ketoglutaryl-[acp] methyl ester <=> 3-Hydroxyglutaryl-[acp] methyl ester. 3-Ketoglutaryl-[acp] methyl ester + NADPH + H+ <=> 3-Hydroxyglutaryl-[acp] methyl ester + NADP+ (R10116, EC 1.1.1.100). Catalysed by 3-oxoacyl-[acyl-carrier protein] reductase: B0W48_00770, fabG.
Step 4: 3-Hydroxyglutaryl-[acp] methyl ester <=> Enoylglutaryl-[acp] methyl ester. 3-Hydroxyglutaryl-[acp] methyl ester <=> Enoylglutaryl-[acp] methyl ester + H2O (R10117, EC 4.2.1.59). Catalysed by 3-hydroxyacyl-[acyl-carrier-protein] dehydratase: B0W48_13560.
Step 5: Enoylglutaryl-[acp] methyl ester <=> Glutaryl-[acp] methyl ester. Reaction R10118.
Step 6: Glutaryl-[acp] methyl ester <=> 3-Ketopimeloyl-[acp] methyl ester. Glutaryl-[acp] methyl ester + Malonyl-[acyl-carrier protein] <=> 3-Ketopimeloyl-[acp] methyl ester + CO2 + Acyl-carrier protein (R10119, EC 2.3.1.179, 2.3.1.41). Catalysed by 3-oxoacyl-[acyl-carrier-protein] synthase I: B0W48_00760, B0W48_13270; 3-oxoacyl-[acyl-carrier-protein] synthase II: B0W48_00775, B0W48_18680.
Step 7: 3-Ketopimeloyl-[acp] methyl ester <=> 3-Hydroxypimeloyl-[acp] methyl ester. 3-Ketopimeloyl-[acp] methyl ester + NADPH + H+ <=> 3-Hydroxypimeloyl-[acp] methyl ester + NADP+ (R10120, EC 1.1.1.100). Catalysed by 3-oxoacyl-[acyl-carrier protein] reductase: B0W48_00770, fabG.
Step 8: 3-Hydroxypimeloyl-[acp] methyl ester <=> Enoylpimeloyl-[acp] methyl ester. 3-Hydroxypimeloyl-[acp] methyl ester <=> Enoylpimeloyl-[acp] methyl ester + H2O (R10121, EC 4.2.1.59). Catalysed by 3-hydroxyacyl-[acyl-carrier-protein] dehydratase: B0W48_13560.
Step 9: Enoylpimeloyl-[acp] methyl ester <=> Pimeloyl-[acyl-carrier protein] methyl ester. Reaction R10122.
Step 10: Pimeloyl-[acyl-carrier protein] methyl ester <=> Pimeloyl-[acyl-carrier protein]. Pimeloyl-[acyl-carrier protein] methyl ester + H2O <=> Pimeloyl-[acyl-carrier protein] + Methanol (R09725, EC 3.1.1.85). Catalysed by pimeloyl-[acyl-carrier protein] methyl ester esterase: B0W48_07150.

Thiamine biosynthesis, prokaryotes, AIR (+ DXP/glycine) => TMP/TPP (module M00895, partly present):
Step 1: Sulfur-carrier protein <=> Adenylyl-[sulfur-carrier protein]. Reaction R07459.
Step 2: Adenylyl-[sulfur-carrier protein] <=> Thiocarboxy-[sulfur-carrier protein]. [Enzyme]-S-sulfanylcysteine + Adenylyl-[sulfur-carrier protein] + Reduced acceptor <=> AMP + Thiocarboxy-[sulfur-carrier protein] + [Enzyme]-cysteine + Acceptor (R07461, EC 2.8.1.4). Catalysed by tRNA uracil 4-sulfurtransferase: B0W48_04090.
Step 3: New starting compound: Glycine <=> Iminoglycine. Glycine + Oxygen <=> Iminoglycine + Hydrogen peroxide (R07463, EC 1.4.3.19). Catalysed by glycine oxidase: B0W48_05795.
Step 4: 1-Deoxy-D-xylulose 5-phosphate + Iminoglycine + Thiocarboxy-[sulfur-carrier protein] <=> 2-[(2R,5Z)-2-Carboxy-4-methylthiazol-5(2H)-ylidene]ethyl phosphate. 1-Deoxy-D-xylulose 5-phosphate + Iminoglycine + Thiocarboxy-[sulfur-carrier protein] <=> 2-[(2R,5Z)-2-Carboxy-4-methylthiazol-5(2H)-ylidene]ethyl phosphate + Sulfur-carrier protein + 2 H2O (R10247, EC 2.8.1.10). Catalysed by thiazole synthase: B0W48_05785.
Step 5: 2-[(2R,5Z)-2-Carboxy-4-methylthiazol-5(2H)-ylidene]ethyl phosphate <=> 2-(2-Carboxy-4-methylthiazol-5-yl)ethyl phosphate. Reaction R09977.
Step 6: New starting compound: Aminoimidazole ribotide <=> 4-Amino-2-methyl-5-(phosphooxymethyl)pyrimidine. Aminoimidazole ribotide + S-Adenosyl-L-methionine <=> 4-Amino-2-methyl-5-(phosphooxymethyl)pyrimidine + 5'-Deoxyadenosine + L-Methionine + Formate + CO (R03472, EC 4.1.99.17). Catalysed by phosphomethylpyrimidine synthase: B0W48_05800.
Step 7: 4-Amino-2-methyl-5-(phosphooxymethyl)pyrimidine <=> 4-Amino-5-hydroxymethyl-2-methylpyrimidine diphosphate. ATP + 4-Amino-2-methyl-5-(phosphooxymethyl)pyrimidine <=> ADP + 4-Amino-5-hydroxymethyl-2-methylpyrimidine diphosphate (R04509, EC 2.7.4.7). Catalysed by hydroxymethylpyrimidine kinase / phosphomethylpyrimidine kinase / thiamine-phosphate diphosphorylase: B0W48_05780.
Step 8: 4-Amino-5-hydroxymethyl-2-methylpyrimidine diphosphate + 2-(2-Carboxy-4-methylthiazol-5-yl)ethyl phosphate <=> Thiamin monophosphate. 4-Amino-5-hydroxymethyl-2-methylpyrimidine diphosphate + 2-(2-Carboxy-4-methylthiazol-5-yl)ethyl phosphate <=> Thiamin monophosphate + Diphosphate + CO2 (R10712, EC 2.5.1.3). Catalysed by hydroxymethylpyrimidine kinase / phosphomethylpyrimidine kinase / thiamine-phosphate diphosphorylase: B0W48_05780.
Step 9: Thiamin monophosphate <=> Thiamin diphosphate. ATP + Thiamin monophosphate <=> ADP + Thiamin diphosphate (R00617, EC 2.7.4.16). Catalysed by thiamine-monophosphate kinase: B0W48_04900.

PreQ1 biosynthesis, GTP => 7-Aminomethyl-7-deazaguanine (module M00988, partly present):
Step 1: GTP <=> Formamidopyrimidine nucleoside triphosphate. Reaction R00428 (B0W48_08635, B0W48_11320), as in step 1 of module M00126.
Step 2: Formamidopyrimidine nucleoside triphosphate <=> 2,5-Diaminopyrimidine nucleoside triphosphate. Reaction R05046 (B0W48_08635, B0W48_11320), as in step 2 of module M00126.
Step 3: 2,5-Diaminopyrimidine nucleoside triphosphate <=> 2,5-Diamino-6-(5'-triphosphoryl-3',4'-trihydroxy-2'-oxopentyl)-amino-4-oxopyrimidine. Reaction R05048 (B0W48_08635, B0W48_11320), as in step 3 of module M00126.
Step 4: 2,5-Diamino-6-(5'-triphosphoryl-3',4'-trihydroxy-2'-oxopentyl)-amino-4-oxopyrimidine <=> 7,8-Dihydroneopterin 3'-triphosphate. Reaction R04639 (B0W48_08635, B0W48_11320), as in step 4 of module M00126.
Step 5: 7,8-Dihydroneopterin 3'-triphosphate <=> 6-Carboxy-5,6,7,8-tetrahydropterin. Reaction R09959.
Step 6: 6-Carboxy-5,6,7,8-tetrahydropterin <=> 7-Carboxy-7-carbaguanine. 6-Carboxy-5,6,7,8-tetrahydropterin <=> 7-Carboxy-7-carbaguanine + Ammonia (R10002, EC 4.3.99.3). Catalysed by 7-carboxy-7-deazaguanine synthase: B0W48_18985.
Step 7: 7-Carboxy-7-carbaguanine <=> 7-Cyano-7-carbaguanine. 2 ATP + Ammonia + 7-Carboxy-7-carbaguanine <=> 2 AMP + 2 Diphosphate + 7-Cyano-7-carbaguanine (R09978, EC 6.3.4.20). Catalysed by 7-cyano-7-deazaguanine synthase: B0W48_18990.
Step 8: 7-Cyano-7-carbaguanine <=> 7-Aminomethyl-7-carbaguanine. 7-Aminomethyl-7-carbaguanine + 2 NADP+ <=> 7-Cyano-7-carbaguanine + 2 NADPH + 2 H+ (R07605, EC 1.7.1.13). Catalysed by 7-cyano-7-deazaguanine reductase: B0W48_14235.

De novo pyrimidine biosynthesis, glutamine (+ PRPP) => UMP (module M00051, partly present):
Step 1: L-Glutamine <=> Carbamoyl phosphate. 2 ATP + L-Glutamine + HCO3- + H2O <=> 2 ADP + Orthophosphate + L-Glutamate + Carbamoyl phosphate (R00575, EC 6.3.5.5). Catalysed by carbamoyl-phosphate synthase large subunit: carB (B0W48_18265); carbamoyl-phosphate synthase small subunit: B0W48_18270.
Step 2: Carbamoyl phosphate <=> N-Carbamoyl-L-aspartate. Carbamoyl phosphate + L-Aspartate <=> Orthophosphate + N-Carbamoyl-L-aspartate (R01397, EC 2.1.3.2). Catalysed by aspartate carbamoyltransferase catalytic subunit: B0W48_03945.
Step 3: N-Carbamoyl-L-aspartate <=> (S)-Dihydroorotate. (S)-Dihydroorotate + H2O <=> N-Carbamoyl-L-aspartate (R01993, EC 3.5.2.3). Catalysed by dihydroorotase: B0W48_15180.
Step 4: (S)-Dihydroorotate <=> Orotate. (S)-Dihydroorotate + Quinone <=> Orotate + Hydroquinone (R01868, EC 1.3.5.2). Catalysed by dihydroorotate dehydrogenase: B0W48_15985.
Step 5: Orotate + 5-Phospho-alpha-D-ribose 1-diphosphate <=> Orotidine 5'-phosphate. Orotidine 5'-phosphate + Diphosphate <=> Orotate + 5-Phospho-alpha-D-ribose 1-diphosphate (R01870, EC 2.4.2.10). Catalysed by orotate phosphoribosyltransferase: B0W48_06745.
Step 6: Orotidine 5'-phosphate <=> UMP. Orotidine 5'-phosphate <=> UMP + CO2 (R00965, EC 4.1.1.23). Catalysed by orotidine-5'-phosphate decarboxylase: B0W48_16975.

Formaldehyde assimilation, serine pathway (module M00346, partly present):
Step 1: Glycine <=> L-Serine. 5,10-Methylenetetrahydrofolate + Glycine + H2O <=> Tetrahydrofolate + L-Serine (R00945, EC 2.1.2.1). Catalysed by glycine hydroxymethyltransferase: glyA (B0W48_04935).
Step 2: L-Serine <=> Hydroxypyruvate. Reaction R00588.
Step 3: Hydroxypyruvate <=> D-Glycerate. D-Glycerate + NAD+ <=> Hydroxypyruvate + NADH + H+ (R01388, EC 1.1.1.29, 1.1.1.81). Catalysed by glycerate dehydrogenase: B0W48_10745; glyoxylate/hydroxypyruvate reductase: B0W48_13260.
Step 4: D-Glycerate <=> 2-Phospho-D-glycerate. Reaction R08572.
Step 5: 2-Phospho-D-glycerate <=> Phosphoenolpyruvate. Reaction R00658 (B0W48_12170), as in step 2 of module M00003.
Step 6: Phosphoenolpyruvate <=> Oxaloacetate. Reaction R00345 (B0W48_00265), as in step 3 of module M00173.
Step 7: Oxaloacetate <=> (S)-Malate. Reaction R00342 (B0W48_10625), as in step 10 of module M00009.
Step 8: (S)-Malate <=> L-Malyl-CoA. Reaction R01256.
Step 9: L-Malyl-CoA <=> Glyoxylate. Reaction R00473.
Step 10: Glyoxylate <=> Glycine. Reaction R00588.

Tyrosine degradation, tyrosine => homogentisate (module M00044, partly present):
Step 1: L-Tyrosine <=> 3-(4-Hydroxyphenyl)pyruvate. L-Tyrosine + 2-Oxoglutarate <=> 3-(4-Hydroxyphenyl)pyruvate + L-Glutamate (R00734, EC 2.6.1.1, 2.6.1.9). Catalysed by aspartate aminotransferase: B0W48_19820; histidinol-phosphate aminotransferase: B0W48_01245, B0W48_09735.
Step 2: 3-(4-Hydroxyphenyl)pyruvate <=> Homogentisate. 3-(4-Hydroxyphenyl)pyruvate + Oxygen <=> Homogentisate + CO2 (R02521, EC 1.13.11.27). Catalysed by 4-hydroxyphenylpyruvate dioxygenase: B0W48_13180.
Step 3: Homogentisate <=> 4-Maleylacetoacetate. Homogentisate + Oxygen <=> 4-Maleylacetoacetate (R02519, EC 1.13.11.5). Catalysed by homogentisate 1,2-dioxygenase: B0W48_00335.
Step 4: 4-Maleylacetoacetate <=> 4-Fumarylacetoacetate (R03181, EC 5.2.1.2). Catalysed by maleylacetoacetate isomerase: B0W48_00330.
Step 5: 4-Fumarylacetoacetate <=> Acetoacetate + Fumarate. Acetoacetate + Fumarate <=> 4-Fumarylacetoacetate + H2O (R01364, EC 3.7.1.2). Catalysed by fumarylacetoacetase: B0W48_13175.

Pantothenate biosynthesis, valine/L-aspartate => pantothenate (module M00119, partly present):
Step 1: L-Valine <=> 3-Methyl-2-oxobutanoic acid. Reaction R01214 (B0W48_17930), as in step 5 of module M00019.
Step 2: 3-Methyl-2-oxobutanoic acid <=> 2-Dehydropantoate. 5,10-Methylenetetrahydrofolate + 3-Methyl-2-oxobutanoic acid + H2O <=> Tetrahydrofolate + 2-Dehydropantoate (R01226, EC 2.1.2.11). Catalysed by 3-methyl-2-oxobutanoate hydroxymethyltransferase: B0W48_04470.
Step 3: 2-Dehydropantoate <=> (R)-Pantoate. (R)-Pantoate + NADP+ <=> 2-Dehydropantoate + NADPH + H+ (R02472, EC 1.1.1.169). Catalysed by 2-dehydropantoate 2-reductase: B0W48_04085.
Step 4: New starting compound: L-Aspartate <=> beta-Alanine. L-Aspartate <=> beta-Alanine + CO2 (R00489, EC 4.1.1.11). Catalysed by aspartate 1-decarboxylase: B0W48_11785.
Step 5: (R)-Pantoate + beta-Alanine <=> Pantothenate. ATP + (R)-Pantoate + beta-Alanine <=> AMP + Diphosphate + Pantothenate (R02473, EC 6.3.2.1). Catalysed by pantoate--beta-alanine ligase: B0W48_04475.

Pyrimidine deoxyribonucleotide biosynthesis, UDP => dTTP (module M00938, partly present):
Step 1: UDP <=> dUDP. Reaction R02018 (B0W48_17030, B0W48_17035), as in step 7 of module M00053.
Step 2: dUDP <=> dUTP. Reaction R02331 (B0W48_02630), as in step 8 of module M00053.
Step 3: dUTP <=> dUMP. Reaction R02100.
Step 4: dUMP <=> dTMP. dUMP + 5,10-Methylenetetrahydrofolate <=> Dihydrofolate + dTMP (R02101, EC 2.1.1.45). Catalysed by thymidylate synthase: B0W48_12200.
Step 5: dTMP <=> dTDP. ATP + dTMP <=> ADP + dTDP (R02094, EC 2.7.4.9). Catalysed by dTMP kinase: B0W48_18665.
Step 6: dTDP <=> dTTP. ATP + dTDP <=> ADP + dTTP (R02093, EC 2.7.4.6). Catalysed by nucleoside-diphosphate kinase: B0W48_02630.

ADP-LDmanHep biosynthesis, sedoheptulose-7P => ADP-LDmanHep (module M00064, partly present):
Step 1: Sedoheptulose 7-phosphate <=> D-glycero-beta-D-manno-Heptose 7-phosphate (R05645, EC 5.3.1.28). Catalysed by D-sedoheptulose 7-phosphate isomerase: B0W48_11630.
Step 2: D-glycero-beta-D-manno-Heptose 7-phosphate <=> D-glycero-beta-D-manno-Heptose 1,7-bisphosphate. ATP + D-glycero-beta-D-manno-Heptose 7-phosphate <=> ADP + D-glycero-beta-D-manno-Heptose 1,7-bisphosphate (R05646, EC 2.7.1.167). Catalysed by D-beta-D-heptose 7-phosphate kinase / D-beta-D-heptose 1-phosphate adenosyltransferase: B0W48_11635.
Step 3: D-glycero-beta-D-manno-Heptose 1,7-bisphosphate <=> D-glycero-beta-D-manno-Heptose 1-phosphate. D-glycero-beta-D-manno-Heptose 1,7-bisphosphate + H2O <=> D-glycero-beta-D-manno-Heptose 1-phosphate + Orthophosphate (R05647, EC 3.1.3.82). Catalysed by D-glycero-D-manno-heptose 1,7-bisphosphate phosphatase: B0W48_11665.
Step 4: D-glycero-beta-D-manno-Heptose 1-phosphate <=> ADP-D-glycero-beta-D-manno-heptose. ATP + D-glycero-beta-D-manno-Heptose 1-phosphate <=> Diphosphate + ADP-D-glycero-beta-D-manno-heptose (R05644, EC 2.7.7.70). Catalysed by D-beta-D-heptose 7-phosphate kinase / D-beta-D-heptose 1-phosphate adenosyltransferase: B0W48_11635.
Step 5: ADP-D-glycero-beta-D-manno-heptose <=> ADP-L-glycero-beta-D-manno-heptose. Reaction R05176.

Arginine succinyltransferase pathway, arginine => glutamate (module M00879, partly present):
Step 1: L-Arginine <=> N2-Succinyl-L-arginine. Succinyl-CoA + L-Arginine <=> CoA + N2-Succinyl-L-arginine (R00832, EC 2.3.1.109). Catalysed by arginine N-succinyltransferase: B0W48_00870, B0W48_09500.
Step 2: N2-Succinyl-L-arginine <=> N2-Succinyl-L-ornithine. N2-Succinyl-L-arginine + 2 H2O <=> N2-Succinyl-L-ornithine + CO2 + 2 Ammonia (R04189, EC 3.5.3.23). Catalysed by succinylarginine dihydrolase: B0W48_02725.
Step 3: N2-Succinyl-L-ornithine <=> N-Succinyl-L-glutamate 5-semialdehyde. Reaction R04217.
Step 4: N-Succinyl-L-glutamate 5-semialdehyde <=> N-Succinyl-L-glutamate. N-Succinyl-L-glutamate 5-semialdehyde + NAD+ + H2O <=> N-Succinyl-L-glutamate + NADH + H+ (R05049, EC 1.2.1.71). Catalysed by succinylglutamic semialdehyde dehydrogenase: B0W48_00865, B0W48_09505.
Step 5: N-Succinyl-L-glutamate <=> L-Glutamate. N-Succinyl-L-glutamate + H2O <=> L-Glutamate + Succinate (R00411, EC 3.5.1.96). Catalysed by succinylglutamate desuccinylase: B0W48_17365.

Adenine ribonucleotide degradation, AMP => Urate (module M00958, partly present):
Step 1: AMP <=> IMP. Reaction R00181.
Step 2: IMP <=> Inosine. IMP + H2O <=> Inosine + Orthophosphate (R01126, EC 3.1.3.5). Catalysed by 5'/3'-nucleotidase: B0W48_11915; 5'-nucleotidase / UDP-sugar diphosphatase: ushA (B0W48_00370), B0W48_13185.
Step 3: From the substrate of step 1: AMP <=> Adenosine. AMP + H2O <=> Adenosine + Orthophosphate (R00183, EC 3.1.3.5). Catalysed by 5'/3'-nucleotidase: B0W48_11915; 5'-nucleotidase / UDP-sugar diphosphatase: ushA, B0W48_13185.
Step 4: Adenosine <=> Inosine. Adenosine + H2O <=> Inosine + Ammonia (R01560, EC 3.5.4.4). Catalysed by adenosine deaminase: B0W48_08795; purine-nucleoside/S-methyl-5'-thioadenosine phosphorylase / adenosine deaminase: B0W48_12870.
Step 5: Inosine <=> Hypoxanthine. Inosine + Orthophosphate <=> Hypoxanthine + alpha-D-Ribose 1-phosphate (R01863, EC 2.4.2.1). Catalysed by purine-nucleoside phosphorylase: B0W48_02170; purine-nucleoside/S-methyl-5'-thioadenosine phosphorylase / adenosine deaminase: B0W48_12870; purine/pyrimidine-nucleoside phosphorylase: B0W48_11835.
Step 6: Hypoxanthine <=> Xanthine. Reaction R01768 or R01769.
Step 7: Xanthine <=> Urate. Reaction R02103 or R02107.

Phenylalanine biosynthesis, chorismate => phenylpyruvate => phenylalanine (module M00024, partly present):
Step 1: Chorismate <=> Prephenate (R01715, EC 5.4.99.5). Catalysed by chorismate mutase / prephenate dehydratase: B0W48_19850; chorismate mutase / prephenate dehydrogenase: B0W48_19855.
Step 2: Prephenate <=> Phenylpyruvate. Prephenate <=> Phenylpyruvate + H2O + CO2 (R01373, EC 4.2.1.51). Catalysed by chorismate mutase / prephenate dehydratase: B0W48_19850.
Step 3: Phenylpyruvate <=> L-Phenylalanine. L-Phenylalanine + 2-Oxoglutarate <=> Phenylpyruvate + L-Glutamate (R00694, EC 2.6.1.1, 2.6.1.9). Catalysed by aspartate aminotransferase: B0W48_19820; histidinol-phosphate aminotransferase: B0W48_01245, B0W48_09735.

CMP-KDO biosynthesis, ribulose-5P => CMP-KDO (module M00063, partly present):
Step 1: D-Ribulose 5-phosphate <=> D-Arabinose 5-phosphate. D-Arabinose 5-phosphate <=> D-Ribulose 5-phosphate (R01530, EC 5.3.1.13). Catalysed by arabinose-5-phosphate isomerase: B0W48_05610.
Step 2: D-Arabinose 5-phosphate <=> 3-Deoxy-D-manno-octulosonate 8-phosphate. Reaction R03254.
Step 3: 3-Deoxy-D-manno-octulosonate 8-phosphate <=> 3-Deoxy-D-manno-octulosonate. 3-Deoxy-D-manno-octulosonate 8-phosphate + H2O <=> 3-Deoxy-D-manno-octulosonate + Orthophosphate (R03350, EC 3.1.3.45). Catalysed by 3-deoxy-D-manno-octulosonate 8-phosphate phosphatase (KDO 8-P phosphatase): B0W48_05615.
Step 4: 3-Deoxy-D-manno-octulosonate <=> CMP-3-deoxy-D-manno-octulosonate. CTP + 3-Deoxy-D-manno-octulosonate <=> Diphosphate + CMP-3-deoxy-D-manno-octulosonate (R03351, EC 2.7.7.38). Catalysed by 3-deoxy-manno-octulosonate cytidylyltransferase (CMP-KDO synthetase): B0W48_17480.

C1-unit interconversion, prokaryotes (module M00140, partly present):
Step 1: Tetrahydrofolate <=> 5,10-Methylenetetrahydrofolate. Reaction R00945 (glyA), as in step 1 of module M00346.
Step 2: 5,10-Methylenetetrahydrofolate <=> 5,10-Methenyltetrahydrofolate. 5,10-Methylenetetrahydrofolate + NADP+ <=> 5,10-Methenyltetrahydrofolate + NADPH (R01220, EC 1.5.1.5). Catalysed by methylenetetrahydrofolate dehydrogenase (NADP+) / methenyltetrahydrofolate cyclohydrolase: B0W48_13350.
Step 3: 5,10-Methenyltetrahydrofolate <=> 10-Formyltetrahydrofolate. 5,10-Methenyltetrahydrofolate + H2O <=> 10-Formyltetrahydrofolate + H+ (R01655, EC 3.5.4.9). Catalysed by methylenetetrahydrofolate dehydrogenase (NADP+) / methenyltetrahydrofolate cyclohydrolase: B0W48_13350.
Step 4: 10-Formyltetrahydrofolate <=> Tetrahydrofolate. Reaction R00943.

Isoleucine biosynthesis, pyruvate => 2-oxobutanoate (module M00535, partly present):
Step 1: Pyruvate <=> (R)-2-Methylmalate. Reaction R07399.
Step 2: (R)-2-Methylmalate <=> 2-Methylmaleate. (R)-2-Methylmalate <=> 2-Methylmaleate + H2O (R03896, EC 4.2.1.35). Catalysed by 3-isopropylmalate/(R)-2-methylmalate dehydratase large subunit: B0W48_07405; 3-isopropylmalate/(R)-2-methylmalate dehydratase small subunit: B0W48_07400.
Step 3: 2-Methylmaleate <=> D-erythro-3-Methylmalate. 2-Methylmaleate + H2O <=> D-erythro-3-Methylmalate (R03898, EC 4.2.1.35). Catalysed by 3-isopropylmalate/(R)-2-methylmalate dehydratase large subunit: B0W48_07405; 3-isopropylmalate/(R)-2-methylmalate dehydratase small subunit: B0W48_07400.
Step 4: D-erythro-3-Methylmalate <=> 2-Oxobutanoate. 2-Oxobutanoate + CO2 + NADH + H+ <=> D-erythro-3-Methylmalate + NAD+ (R00994, EC 1.1.1.85). Catalysed by 3-isopropylmalate dehydrogenase: B0W48_07410.

Hydroxyproline degradation, trans-4-hydroxy-L-proline => 2-oxoglutarate (module M00948, partly present):
Step 1: Hydroxyproline <=> cis-4-Hydroxy-D-proline (R03296, EC 5.1.1.8). Catalysed by 4-hydroxyproline epimerase: B0W48_16325.
Step 2: cis-4-Hydroxy-D-proline <=> 1-Pyrroline-4-hydroxy-2-carboxylate. Reaction R11428.
Step 3: 1-Pyrroline-4-hydroxy-2-carboxylate <=> 2,5-Dioxopentanoate. 1-Pyrroline-4-hydroxy-2-carboxylate + H2O <=> 2,5-Dioxopentanoate + Ammonia (R02280, EC 3.5.4.22). Catalysed by 1-pyrroline-4-hydroxy-2-carboxylate deaminase: B0W48_16320.
Step 4: 2,5-Dioxopentanoate <=> 2-Oxoglutarate. 2,5-Dioxopentanoate + NADP+ + H2O <=> 2-Oxoglutarate + NADPH + H+ (R00264, EC 1.2.1.26). Catalysed by 2,5-dioxopentanoate dehydrogenase: B0W48_16330.

Thiamine salvage pathway, HMP/HET => TMP (module M00899, partly present):
Step 1: 5-(2-Hydroxyethyl)-4-methylthiazole <=> 4-Methyl-5-(2-phosphooxyethyl)thiazole. Reaction R04448.
Step 2: New starting compound: 4-Amino-5-hydroxymethyl-2-methylpyrimidine <=> 4-Amino-2-methyl-5-(phosphooxymethyl)pyrimidine. ATP + 4-Amino-5-hydroxymethyl-2-methylpyrimidine <=> ADP + 4-Amino-2-methyl-5-(phosphooxymethyl)pyrimidine (R03471, EC 2.7.1.49). Catalysed by hydroxymethylpyrimidine kinase / phosphomethylpyrimidine kinase / thiamine-phosphate diphosphorylase: B0W48_05780.
Step 3: 4-Amino-2-methyl-5-(phosphooxymethyl)pyrimidine <=> 4-Amino-5-hydroxymethyl-2-methylpyrimidine diphosphate. Reaction R04509 (B0W48_05780), as in step 7 of module M00895.
Step 4: 4-Amino-5-hydroxymethyl-2-methylpyrimidine diphosphate + 4-Methyl-5-(2-phosphooxyethyl)thiazole <=> Thiamin monophosphate. 4-Amino-5-hydroxymethyl-2-methylpyrimidine diphosphate + 4-Methyl-5-(2-phosphooxyethyl)thiazole <=> Diphosphate + Thiamin monophosphate (R03223, EC 2.5.1.3). Catalysed by hydroxymethylpyrimidine kinase / phosphomethylpyrimidine kinase / thiamine-phosphate diphosphorylase: B0W48_05780.

C10-C20 isoprenoid biosynthesis, bacteria (module M00364, partly present):
Step 1: Dimethylallyl diphosphate + Isopentenyl diphosphate <=> Geranyl diphosphate. Dimethylallyl diphosphate + Isopentenyl diphosphate <=> Diphosphate + Geranyl diphosphate (R01658, EC 2.5.1.1). Catalysed by farnesyl diphosphate synthase: B0W48_04880.
Step 2: Geranyl diphosphate + Isopentenyl diphosphate <=> trans,trans-Farnesyl diphosphate. Geranyl diphosphate + Isopentenyl diphosphate <=> Diphosphate + trans,trans-Farnesyl diphosphate (R02003, EC 2.5.1.10). Catalysed by farnesyl diphosphate synthase: B0W48_04880.
Step 3: trans,trans-Farnesyl diphosphate + Isopentenyl diphosphate <=> Geranylgeranyl diphosphate. Reaction R02061.

Acylglycerol degradation (module M00098, partly present):
Step 1: Triacylglycerol <=> 1,2-Diacyl-sn-glycerol. Triacylglycerol + H2O <=> 1,2-Diacyl-sn-glycerol + Fatty acid (R02250, EC 3.1.1.3). Catalysed by triacylglycerol lipase: B0W48_02940, B0W48_09530, B0W48_10105, B0W48_17300.
Step 2: 1,2-Diacyl-sn-glycerol <=> 1-Acylglycerol. 1,2-Diacyl-sn-glycerol + H2O <=> 1-Acylglycerol + Fatty acid (R02687, EC 3.1.1.3). Catalysed by triacylglycerol lipase: B0W48_02940, B0W48_09530, B0W48_10105, B0W48_17300.
Step 3: 1-Acylglycerol <=> Glycerol. Reaction R01351.

dTDP-L-Rha biosynthesis, Glc-1P => dTDP-L-Rha (module M00793, partly present):
Step 1: D-Glucose 1-phosphate <=> dTDP-glucose. dTTP + D-Glucose 1-phosphate <=> Diphosphate + dTDP-glucose (R02328, EC 2.7.7.24). Catalysed by glucose-1-phosphate thymidylyltransferase: B0W48_06210.
Step 2: dTDP-glucose <=> dTDP-4-oxo-6-deoxy-D-glucose. dTDP-glucose <=> dTDP-4-oxo-6-deoxy-D-glucose + H2O (R06513, EC 4.2.1.46). Catalysed by dTDP-glucose 4,6-dehydratase: B0W48_06215.
Step 3: dTDP-4-oxo-6-deoxy-D-glucose <=> dTDP-4-dehydro-beta-L-rhamnose. Reaction R06514.
Step 4: dTDP-4-dehydro-beta-L-rhamnose <=> dTDP-L-rhamnose. Reaction R02777.

Guanine ribonucleotide degradation, GMP => Urate (module M00959, partly present):
Step 1: GMP <=> Guanosine. GMP + H2O <=> Guanosine + Orthophosphate (R01227, EC 3.1.3.5). Catalysed by 5'/3'-nucleotidase: B0W48_11915; 5'-nucleotidase / UDP-sugar diphosphatase: ushA, B0W48_13185.
Step 2: Guanosine <=> Guanine. Guanosine + Orthophosphate <=> Guanine + alpha-D-Ribose 1-phosphate (R02147, EC 2.4.2.1). Catalysed by purine-nucleoside phosphorylase: B0W48_02170; purine-nucleoside/S-methyl-5'-thioadenosine phosphorylase / adenosine deaminase: B0W48_12870; purine/pyrimidine-nucleoside phosphorylase: B0W48_11835.
Step 3: Guanine <=> Xanthine. Reaction R01676.
Step 4: Xanthine <=> Urate. Reaction R02103 or R02107.

GDP-DDmanHep biosynthesis, sedoheptulose-7P => GDP-DDmanHep (module M01028, partly present):
Step 1: Sedoheptulose 7-phosphate <=> D-glycero-alpha-D-manno-Heptose 7-phosphate (R09769, EC 5.3.1.28). Catalysed by D-sedoheptulose 7-phosphate isomerase: B0W48_11630.
Step 2: D-glycero-alpha-D-manno-Heptose 7-phosphate <=> D-glycero-alpha-D-manno-Heptose 1,7-bisphosphate. Reaction R09770.
Step 3: D-glycero-alpha-D-manno-Heptose 1,7-bisphosphate <=> D-glycero-alpha-D-manno-Heptose 1-phosphate. D-glycero-alpha-D-manno-Heptose 1,7-bisphosphate + H2O <=> D-glycero-alpha-D-manno-Heptose 1-phosphate + Orthophosphate (R09771, EC 3.1.3.83). Catalysed by D-glycero-D-manno-heptose 1,7-bisphosphate phosphatase: B0W48_11665.
Step 4: D-glycero-alpha-D-manno-Heptose 1-phosphate <=> GDP-D-glycero-alpha-D-manno-heptose. Reaction R09772.

GDP-Man biosynthesis, Fru-6P => GDP-Man (module M01000, partly present):
Step 1: D-Fructose 6-phosphate <=> D-Mannose 6-phosphate. D-Mannose 6-phosphate <=> D-Fructose 6-phosphate (R00772, EC 5.3.1.8). Catalysed by mannose-1-phosphate guanylyltransferase / mannose-6-phosphate isomerase: B0W48_07585.
Step 2: D-Mannose 6-phosphate <=> D-Mannose 1-phosphate. Reaction R01818.
Step 3: D-Mannose 1-phosphate <=> GDP-mannose. GTP + D-Mannose 1-phosphate <=> Diphosphate + GDP-mannose (R00885, EC 2.7.7.13). Catalysed by mannose-1-phosphate guanylyltransferase / mannose-6-phosphate isomerase: B0W48_07585.

Further reactions:
* 3-Hydroxypropionyl-CoA <=> Propenoyl-CoA. 3-Hydroxypropionyl-CoA <=> Propenoyl-CoA + H2O (R03045, EC 4.2.1.17). Catalysed by 3-hydroxyacyl-CoA dehydrogenase / enoyl-CoA hydratase / 3-hydroxybutyryl-CoA epimerase: B0W48_19765; 3-hydroxyacyl-CoA dehydrogenase / enoyl-CoA hydratase / 3-hydroxybutyryl-CoA epimerase / enoyl-CoA isomerase: B0W48_08240.
* 3-Oxo-OPC8-CoA <=> OPC6-CoA. OPC6-CoA + Acetyl-CoA <=> CoA + 3-Oxo-OPC8-CoA (R07891, EC 2.3.1.16). Catalysed by acetyl-CoA acyltransferase: B0W48_08245, B0W48_19770.
* 3-Oxo-OPC6-CoA <=> OPC4-CoA. OPC4-CoA + Acetyl-CoA <=> CoA + 3-Oxo-OPC6-CoA (R07895, EC 2.3.1.16). Catalysed by acetyl-CoA acyltransferase: B0W48_08245, B0W48_19770.
* 3-Oxo-OPC4-CoA <=> (+)-7-Isojasmonic acid CoA. (+)-7-Isojasmonic acid CoA + Acetyl-CoA <=> CoA + 3-Oxo-OPC4-CoA (R07899, EC 2.3.1.16). Catalysed by acetyl-CoA acyltransferase: B0W48_08245, B0W48_19770.
* N-Acetyl-D-glucosaminyldiphosphodolichol <=> N,N'-Chitobiosyldiphosphodolichol. UDP-N-acetyl-D-glucosamine + N-Acetyl-D-glucosaminyldiphosphodolichol <=> UDP + N,N'-Chitobiosyldiphosphodolichol (R05970, EC 2.4.1.141). Catalysed by beta-1,4-N-acetylglucosaminyltransferase: B0W48_06065; beta-1,4-N-acetylglucosaminyltransferase: B0W48_06060.
* 2-Oxoglutarate <=> L-Glutamate. L-Glutamate + NADP+ + H2O <=> 2-Oxoglutarate + Ammonia + NADPH + H+ (R00248, EC 1.4.1.13). Catalysed by glutamate synthase (NADPH) large chain: B0W48_18340; glutamate synthase (NADPH) small chain: B0W48_18335.
